Model Exported from COBRA Toolbox (hongzhonglu/yeast_GEM_multi_omics_analysis): Transport [c, er]
Organism: Saccharomyces cerevisiae S288C
26 reactions and 2 genes.

1. 1D-myo-inositol 1-phosphate transport (r_1562)
   1D-myo-inositol 1-phosphate (s_0127) ⇌ 1D-myo-inositol 1-phosphate (s_0126)  (cytoplasm)

2. ADP transport (r_1645)
   ADP (s_0394) ⇌ ADP (s_0395)  (cytoplasm)

3. ATP transport (r_1661)
   ATP (s_0434) ⇌ ATP (s_0435)  (cytoplasm)

4. CO2 transport (r_1691)
   CO2 (s_0456) ⇌ CO2 (s_0457)  (cytoplasm)

5. coenzyme A transport (r_1698)
   CoA (s_0529) ⇌ CoA (s_0530)  (cytoplasm)

6. dolichol phosphate transport (r_1748)
   dolichyl phosphate (s_0645) ⇌ dolichyl phosphate (s_0646)  (cytoplasm)

7. ergosta-5,6,22,24,(28)-tetraen-3beta-ol transport (r_1754)
   ergosta-5,7,22,24(28)-tetraen-3beta-ol (s_0662) ⇌ ergosta-5,7,22,24(28)-tetraen-3beta-ol (s_0663)  (cytoplasm)

8. ergosterol transport (r_1758)
   ergosterol (s_0667) ⇌ ergosterol (s_0666)  (cytoplasm)

9. H+ diffusion (r_1825)
   H+ (s_0794) ⇌ H+ (s_0795)  (cytoplasm)

10. hexacosanoyl-CoA transport (r_1833)
   hexacosanoyl-CoA (s_0816) ⇌ hexacosanoyl-CoA (s_0817)  (cytoplasm)

11. mannan transport (r_1932)
   mannan (s_1107) ⇌ mannan (s_1108)  (cytoplasm)

12. NADP(+) transport (r_1963)
   NADP(+) (s_1207) ⇌ NADP(+) (s_1208)  (cytoplasm)

13. NADPH transport (r_1964)
   NADPH (s_1212) ⇌ NADPH (s_1213)  (cytoplasm)

14. O2 transport (r_1977)
   oxygen (s_1275) ⇌ oxygen (s_1276)  (cytoplasm)

15. palmitoyl-CoA transport (r_1995)
   palmitoyl-CoA (s_1302) ⇌ palmitoyl-CoA (s_1303)  (cytoplasm)

16. squalene transport (r_2053)
   squalene (s_1447) ⇌ squalene (s_1448)  (cytoplasm)

17. squalene-2,3-epoxide transport (r_2054)
   (S)-2,3-epoxysqualene (s_0038) ⇌ (S)-2,3-epoxysqualene (s_0037)  (cytoplasm)

18. tetracosanoyl-CoA transport (r_2063)
   tetracosanoyl-CoA (s_1479) ⇌ tetracosanoyl-CoA (s_1480)  (cytoplasm)

19. water diffusion (r_2094)
   H2O (s_0803) ⇌ H2O (s_0804)  (cytoplasm)
   Genes: AQY2 or AQY1

20. long-chain base transport (r_4055)
   long-chain base backbone (s_3726) → long-chain base backbone (s_3727)  (cytoplasm)
   Note: pseudo-reaction part of the SLIMEr formalism (PR #112); units in mg/gDWh

21. long-chain base phosphate transport (r_4056)
   long-chain base phosphate backbone (s_3728) → long-chain base phosphate backbone (s_3729)  (cytoplasm)
   Note: pseudo-reaction part of the SLIMEr formalism (PR #112); units in mg/gDWh

22. acetate transport (r_4602)
   acetate (s_0362) ⇌ acetate (s_0363)  (cytoplasm)

23. O-phosphoethanolamine transport (r_4606)
   H+ (s_0794) + O-phosphoethanolamine (s_1239) ⇌ H+ (s_0795) + O-phosphoethanolamine (s_1240)  (cytoplasm)

24. UMP transport (r_4616)
   UMP (s_1545) ⇌ UMP (s_3781)  (cytoplasm)

25. glutathione transport (r_4618)
   glutathione (s_0750) ⇌ glutathione (s_3831)  (cytoplasm)

26. UDP-D-glucose transport (r_4627)
   UDP-D-glucose (s_1543) ⇌ UDP-D-glucose (s_4015)  (cytoplasm)